ecMouseGEM (ecModels, model): Transport reactions (part 25 of 34)
Organism: an organism that the file does not name
8332 reactions and 580 genes.

- xanthine [cytosol] → xanthine [extracellular]. Transport of Xanthine (reversible), no gene assigned.
- xanthine [extracellular] → xanthine [cytosol]. Transport of Xanthine, no gene assigned.
- formyl-CoA [cytosol] → formyl-CoA [peroxisome]. MA-R04945, no gene assigned.
- formyl-CoA [peroxisome] → formyl-CoA [cytosol]. (reversible), no gene assigned.
- sn-glycerol-3-phosphate [cytosol] → sn-glycerol-3-phosphate [peroxisome]. MA-R05414, no gene assigned.
- sn-glycerol-3-phosphate [peroxisome] → sn-glycerol-3-phosphate [cytosol]. (reversible), no gene assigned.
- sn-glycerol-3-phosphate [cytosol] → sn-glycerol-3-phosphate [extracellular]. Transport of Glycerophosphoric Acid (reversible), no gene assigned.
- sn-glycerol-3-phosphate [extracellular] → sn-glycerol-3-phosphate [cytosol]. Transport of Glycerophosphoric Acid, no gene assigned.
- sn-glycerol-3-phosphate → Glycerol 2-Phosphate in the cytosol. Formation of Glycerol-3-Phosphate (reversible) (EC 3.1.1.4), no gene assigned.
- Glycerol 2-Phosphate → sn-glycerol-3-phosphate in the cytosol. Formation of Glycerol-3-Phosphate (EC 3.1.1.4), no gene assigned.
- 2 H+ [cytosol] + Glycerol 2-Phosphate [cytosol] → 2 H+ [extracellular] + Glycerol 2-Phosphate [extracellular]. Transport of Glycerol-2-Phosphate, no gene assigned.
- 2 H+ [extracellular] + Glycerol 2-Phosphate [extracellular] → 2 H+ [cytosol] + Glycerol 2-Phosphate [cytosol]. Transport of Glycerol-2-Phosphate (reversible), no gene assigned.
- acylglycerone-phosphate [cytosol] → acylglycerone-phosphate [peroxisome]. MA-R07590, no gene assigned.
- acylglycerone-phosphate [peroxisome] → acylglycerone-phosphate [cytosol]. (reversible), no gene assigned.
- alkyl-glycerone-3-phosphate [cytosol] → alkyl-glycerone-3-phosphate [peroxisome]. MA-R07596, no gene assigned.
- alkyl-glycerone-3-phosphate [peroxisome] → alkyl-glycerone-3-phosphate [cytosol]. (reversible), no gene assigned.
- 1-piperideine-6-carboxylate [cytosol] → 1-piperideine-6-carboxylate [peroxisome]. MA-R08020, no gene assigned.
- 1-piperideine-6-carboxylate [peroxisome] → 1-piperideine-6-carboxylate [cytosol]. (reversible), no gene assigned.
- OAA [peroxisome] → OAA [cytosol]. MA-R09680, no gene assigned.
- H+ [cytosol] + OAA [cytosol] → H+ [extracellular] + OAA [extracellular]. Transport of Oxaloacetate, Proton Symport, no gene assigned.
- H+ [extracellular] + OAA [extracellular] → H+ [cytosol] + OAA [cytosol]. Transport of Oxaloacetate, Proton Symport (reversible), no gene assigned.
- OAA [cytosol] → OAA [peroxisome]. (reversible), no gene assigned.
- deamido-NAD [cytosol] → deamido-NAD [nucleus]. MA-R04274, no gene assigned.
- deamido-NAD [nucleus] → deamido-NAD [cytosol]. (reversible), no gene assigned.
- nicotinate ribonucleotide [cytosol] → nicotinate ribonucleotide [nucleus]. MA-R04275, no gene assigned.
- nicotinate ribonucleotide [nucleus] → nicotinate ribonucleotide [cytosol]. (reversible), no gene assigned.
- nicotinate ribonucleotide [cytosol] → nicotinate ribonucleotide [extracellular]. Transport of Nicotinate D-Ribonucleotide (reversible), no gene assigned.
- nicotinate ribonucleotide [extracellular] → nicotinate ribonucleotide [cytosol]. Transport of Nicotinate D-Ribonucleotide, no gene assigned.
- CMP-N-acetylneuraminate [cytosol] → CMP-N-acetylneuraminate [nucleus]. MA-R04535, encoded by Slc35a1.
- CMP-N-acetylneuraminate [nucleus] → CMP-N-acetylneuraminate [cytosol]. (reversible), encoded by Slc35a1.
- CMP [Golgi apparatus] + CMP-N-acetylneuraminate [cytosol] → CMP [cytosol] + CMP-N-acetylneuraminate [Golgi apparatus]. MA-R07693, encoded by Slc35a1.
- CMP [cytosol] + CMP-N-acetylneuraminate [Golgi apparatus] → CMP [Golgi apparatus] + CMP-N-acetylneuraminate [cytosol]. (reversible), encoded by Slc35a1.
- 4alpha-hydroxytetrahydrobiopterin [cytosol] → 4alpha-hydroxytetrahydrobiopterin [nucleus]. MA-R04538, no gene assigned.
- 4alpha-hydroxytetrahydrobiopterin [nucleus] → 4alpha-hydroxytetrahydrobiopterin [cytosol]. (reversible), no gene assigned.
- CTP [cytosol] → CTP [nucleus]. MA-R05423, no gene assigned.
- CTP [nucleus] → CTP [cytosol]. (reversible), no gene assigned.
- N-acetylneuraminate [cytosol] → N-acetylneuraminate [nucleus]. MA-R05424, no gene assigned.
- N-acetylneuraminate [nucleus] → N-acetylneuraminate [cytosol]. (reversible), no gene assigned.
- H+ [cytosol] + N-acetylneuraminate [cytosol] → H+ [lysosome] + N-acetylneuraminate [lysosome]. MA-R07196, encoded by Slc17a5.
- H+ [lysosome] + N-acetylneuraminate [lysosome] → H+ [cytosol] + N-acetylneuraminate [cytosol]. (reversible), encoded by Slc17a5.
- N-acetylneuraminate [cytosol] → N-acetylneuraminate [extracellular]. N-Acetylneuraminate Export, no gene assigned.
- H+ [extracellular] + N-acetylneuraminate [extracellular] → H+ [cytosol] + N-acetylneuraminate [cytosol]. N-Acetylneuraminate Proton Symport (EC 3.1.4.12), no gene assigned.
- thioredoxin [cytosol] → thioredoxin [nucleus]. MA-R06617, no gene assigned.
- thioredoxin [nucleus] → thioredoxin [cytosol]. (reversible), no gene assigned.
- thioredoxin [cytosol] → thioredoxin [mitochondria]. Active Transport (EC 3.4.19.9), no gene assigned.
- oxidized thioredoxin [cytosol] → oxidized thioredoxin [nucleus]. MA-R06619, no gene assigned.
- oxidized thioredoxin [nucleus] → oxidized thioredoxin [cytosol]. (reversible), no gene assigned.
- 5-pp-inspP5 [cytosol] → 5-pp-inspP5 [nucleus]. MA-R07653, no gene assigned.
- 5-pp-inspP5 [nucleus] → 5-pp-inspP5 [cytosol]. (reversible), no gene assigned.
- biocytin [cytosol] → biocytin [nucleus]. MA-R07664, no gene assigned.
- biocytin [nucleus] → biocytin [cytosol]. (reversible), no gene assigned.
- dTTP [cytosol] → dTTP [nucleus]. MA-R07857, no gene assigned.
- dTTP [nucleus] → dTTP [cytosol]. (reversible), no gene assigned.
- dTTP [cytosol] → dTTP [mitochondria]. Transport of dTTP into Mitochondria, no gene assigned.
- dCTP [cytosol] → dCTP [nucleus]. MA-R07860, no gene assigned.
- dCTP [nucleus] → dCTP [cytosol]. (reversible), no gene assigned.
- dCTP [cytosol] → dCTP [mitochondria]. Transport of dCTP into Mitochondria, no gene assigned.
- dATP [cytosol] → dATP [nucleus]. MA-R07861, no gene assigned.
- dATP [nucleus] → dATP [cytosol]. (reversible), no gene assigned.
- dATP [cytosol] → dATP [mitochondria]. Transport of dATP into Mitochondria, no gene assigned.
- dGTP [cytosol] → dGTP [nucleus]. MA-R07862, no gene assigned.
- dGTP [nucleus] → dGTP [cytosol]. (reversible), no gene assigned.
- dGTP [cytosol] → dGTP [mitochondria]. Transport of dGTP into Mitochondria, no gene assigned.
- dIDP [cytosol] → dIDP [nucleus]. MA-R07877, no gene assigned.
- dIDP [nucleus] → dIDP [cytosol]. (reversible), no gene assigned.
- cGMP [cytosol] → cGMP [nucleus]. MA-R08082, no gene assigned.
- cGMP [nucleus] → cGMP [cytosol]. (reversible), no gene assigned.
- cGMP [cytosol] → cGMP [Golgi apparatus]. MA-R08084, no gene assigned.
- cGMP [Golgi apparatus] → cGMP [cytosol]. (reversible), no gene assigned.
- phosphatidylinositol-4,5-bisphosphate [cytosol] → phosphatidylinositol-4,5-bisphosphate [nucleus]. MA-R08837, no gene assigned.
- phosphatidylinositol-4,5-bisphosphate [nucleus] → phosphatidylinositol-4,5-bisphosphate [cytosol]. (reversible), no gene assigned.
- 1-phosphatidyl-1D-myo-inositol-4-phosphate [cytosol] → 1-phosphatidyl-1D-myo-inositol-4-phosphate [nucleus]. MA-R08838, no gene assigned.
- 1-phosphatidyl-1D-myo-inositol-4-phosphate [nucleus] → 1-phosphatidyl-1D-myo-inositol-4-phosphate [cytosol]. (reversible), no gene assigned.
- 1D-myo-inositol-1,3,4,5,6-pentakisphosphate [cytosol] → 1D-myo-inositol-1,3,4,5,6-pentakisphosphate [nucleus]. MA-R08839, no gene assigned.
- 1D-myo-inositol-1,3,4,5,6-pentakisphosphate [nucleus] → 1D-myo-inositol-1,3,4,5,6-pentakisphosphate [cytosol]. (reversible), no gene assigned.
- 1D-myo-inositol-1,3,4,6-tetrakisphosphate [cytosol] → 1D-myo-inositol-1,3,4,6-tetrakisphosphate [nucleus]. MA-R08840, no gene assigned.
- 1D-myo-inositol-1,3,4,6-tetrakisphosphate [nucleus] → 1D-myo-inositol-1,3,4,6-tetrakisphosphate [cytosol]. (reversible), no gene assigned.
- 1D-myo-inositol-1,4-bisphosphate [cytosol] → 1D-myo-inositol-1,4-bisphosphate [nucleus]. MA-R08841, no gene assigned.
- 1D-myo-inositol-1,4-bisphosphate [nucleus] → 1D-myo-inositol-1,4-bisphosphate [cytosol]. (reversible), no gene assigned.
- inositol-1-phosphate [cytosol] → inositol-1-phosphate [nucleus]. MA-R08842, no gene assigned.
- inositol-1-phosphate [nucleus] → inositol-1-phosphate [cytosol]. (reversible), no gene assigned.
- myo-inositol-hexakisphosphate [cytosol] → myo-inositol-hexakisphosphate [nucleus]. MA-R08843, no gene assigned.
- myo-inositol-hexakisphosphate [nucleus] → myo-inositol-hexakisphosphate [cytosol]. (reversible), no gene assigned.
- 1D-myo-inositol-bisdiphosphate-tetrakisphosphate [cytosol] → 1D-myo-inositol-bisdiphosphate-tetrakisphosphate [nucleus]. MA-R08844, no gene assigned.
- 1D-myo-inositol-bisdiphosphate-tetrakisphosphate [nucleus] → 1D-myo-inositol-bisdiphosphate-tetrakisphosphate [cytosol]. (reversible), no gene assigned.
- triphosphate [cytosol] → triphosphate [nucleus]. MA-R08845, no gene assigned.
- triphosphate [nucleus] → triphosphate [cytosol]. (reversible), no gene assigned.
- GMP [cytosol] → GMP [nucleus]. MA-R08894, no gene assigned.
- GMP [nucleus] → GMP [cytosol]. (reversible), no gene assigned.
- GMP [cytosol] → GMP [lysosome]. MA-R07727, no gene assigned.
- GMP [lysosome] → GMP [cytosol]. (reversible), no gene assigned.
- GMP [cytosol] → GMP [Golgi apparatus]. MA-R07331, no gene assigned.
- GDP-L-fucose [cytosol] + GMP [Golgi apparatus] → GDP-L-fucose [Golgi apparatus] + GMP [cytosol]. MA-R07733, encoded by Slc35c1.
- GDP-L-fucose [Golgi apparatus] + GMP [cytosol] → GDP-L-fucose [cytosol] + GMP [Golgi apparatus]. (reversible), encoded by Slc35c1.
- GMP [Golgi apparatus] → GMP [cytosol]. (reversible), no gene assigned.
- IDP [cytosol] → IDP [nucleus]. MA-R08909, no gene assigned.
- IDP [nucleus] → IDP [cytosol]. (reversible), no gene assigned.
- tetrahydrobiopterin [nucleus] → tetrahydrobiopterin [cytosol]. MA-R09673, no gene assigned.
- tetrahydrobiopterin [cytosol] → tetrahydrobiopterin [extracellular]. Transport of 5,6,7,8-Tetrahydrobiopterin, no gene assigned.
- tetrahydrobiopterin [extracellular] → tetrahydrobiopterin [cytosol]. Transport of 5,6,7,8-Tetrahydrobiopterin (reversible), no gene assigned.
- tetrahydrobiopterin [cytosol] → tetrahydrobiopterin [nucleus]. (reversible), no gene assigned.
- se-adenosylselenomethionine [cytosol] → se-adenosylselenomethionine [nucleus]. MA-R08638, no gene assigned.
- se-adenosylselenomethionine [nucleus] → se-adenosylselenomethionine [cytosol]. (reversible), no gene assigned.
- se-adenosyl-L-selenohomocysteine [cytosol] → se-adenosyl-L-selenohomocysteine [nucleus]. MA-R08642, no gene assigned.
- se-adenosyl-L-selenohomocysteine [nucleus] → se-adenosyl-L-selenohomocysteine [cytosol]. (reversible), no gene assigned.
- D-galactosyl-N-acylsphingosine [cytosol] → D-galactosyl-N-acylsphingosine [lysosome]. MA-R00791, no gene assigned.
- D-galactosyl-N-acylsphingosine [lysosome] → D-galactosyl-N-acylsphingosine [cytosol]. (reversible), no gene assigned.
- D-galactosyl-N-acylsphingosine [cytosol] → D-galactosyl-N-acylsphingosine [Golgi apparatus]. MA-R08205, no gene assigned.
- D-galactosyl-N-acylsphingosine [Golgi apparatus] → D-galactosyl-N-acylsphingosine [cytosol]. (reversible), no gene assigned.
- D-galactosyl-N-acylsphingosine [cytosol] → D-galactosyl-N-acylsphingosine [endoplasmic reticulum]. Galactocerebroside Intracellular Transport, no gene assigned.
- D-galactosyl-N-acylsphingosine [endoplasmic reticulum] → D-galactosyl-N-acylsphingosine [cytosol]. Galactocerebroside Intracellular Transport (reversible), no gene assigned.
- D-galactosyl-N-acylsphingosine [cytosol] → D-galactosyl-N-acylsphingosine [nucleus]. Galactocerebroside Intracellular Transport, no gene assigned.
- D-galactosyl-N-acylsphingosine [nucleus] → D-galactosyl-N-acylsphingosine [cytosol]. Galactocerebroside Intracellular Transport (reversible), no gene assigned.
- SM pool [cytosol] → SM pool [lysosome]. MA-R00796, no gene assigned.
- SM pool [lysosome] → SM pool [endoplasmic reticulum]. MA-R05249, no gene assigned.
- SM pool [endoplasmic reticulum] → SM pool [cytosol]. (reversible), no gene assigned.
- SM pool [cytosol] → SM pool [Golgi apparatus]. MA-R08241, no gene assigned.
- SM pool [Golgi apparatus] → SM pool [extracellular]. Vesicle Transport of Sphingomyelin from Golgi to Extracellular, no gene assigned.
- ATP [lysosome] + H2O [lysosome] + SM pool [extracellular] → ADP [lysosome] + H+ [lysosome] + Pi [lysosome] + SM pool [lysosome]. Endocytosis of Sphingomyelin, no gene assigned.
- SM pool [lysosome] → SM pool [cytosol]. (reversible), no gene assigned.
- SM pool [cytosol] → SM pool [endoplasmic reticulum]. MA-R00771, no gene assigned.
- SM pool [cytosol] → SM pool [extracellular]. Transport of Sphingomyeline, no gene assigned.
- ATP + H2O + SM pool → pmet_MA-R11695 in the cytosol. Extracellular Transport of Sphingomyeline, Active Transport (arm), encoded by Abcb1a or Abcc1.
- 5.2214e-06 prot_P21447 [cytosol] + pmet_MA-R11695 [cytosol] → ADP [cytosol] + H+ [cytosol] + Pi [cytosol] + SM pool [extracellular]. Extracellular Transport of Sphingomyeline, Active Transport (No1), encoded by Abcb1a.
- 5.2214e-06 prot_O35379 [cytosol] + pmet_MA-R11695 [cytosol] → ADP [cytosol] + H+ [cytosol] + Pi [cytosol] + SM pool [extracellular]. Extracellular Transport of Sphingomyeline, Active Transport (No2), encoded by Abcc1.
- SM pool [Golgi apparatus] → SM pool [cytosol]. (reversible), no gene assigned.
- globotriaosylceramide [cytosol] → globotriaosylceramide [lysosome]. MA-R00802, no gene assigned.
- globotriaosylceramide [lysosome] → globotriaosylceramide [cytosol]. (reversible), no gene assigned.
- GM1 [cytosol] → GM1 [lysosome]. MA-R00831, no gene assigned.
- GM1 [lysosome] → GM1 [cytosol]. (reversible), no gene assigned.
- psychosine [cytosol] → psychosine [lysosome]. MA-R00913, no gene assigned.
- psychosine [lysosome] → psychosine [cytosol]. (reversible), no gene assigned.
- PAPS [cytosol] → PAPS [lysosome]. MA-R00929, no gene assigned.
- PAPS [lysosome] → PAPS [cytosol]. (reversible), no gene assigned.
- PAPS [cytosol] → PAPS [Golgi apparatus]. MA-R07740, encoded by Slc35b2.
- PAPS [Golgi apparatus] → PAPS [cytosol]. (reversible), encoded by Slc35b2.
- estrone [cytosol] → estrone [lysosome]. MA-R02040, no gene assigned.
- estrone [lysosome] → estrone [cytosol]. (reversible), no gene assigned.
- estrone [cytosol] → estrone [endoplasmic reticulum]. MA-R02039, no gene assigned.
- estrone [endoplasmic reticulum] → estrone [cytosol]. (reversible), no gene assigned.
- ATP [cytosol] + estrone [cytosol] + H2O [cytosol] → ADP [cytosol] + H+ [cytosol] + Pi [cytosol] + estrone [extracellular]. Transport of Estrone, Extracellular, no gene assigned.
- 17beta-estradiol-3,4-semiquinone [cytosol] → 17beta-estradiol-3,4-semiquinone [lysosome]. MA-R02090, no gene assigned.
- 17beta-estradiol-3,4-semiquinone [lysosome] → 17beta-estradiol-3,4-semiquinone [cytosol]. (reversible), no gene assigned.
- 17beta-estradiol-2,3-semiquinone [cytosol] → 17beta-estradiol-2,3-semiquinone [lysosome]. MA-R02101, no gene assigned.
- 17beta-estradiol-2,3-semiquinone [lysosome] → 17beta-estradiol-2,3-semiquinone [cytosol]. (reversible), no gene assigned.
- N-acetylglucosamine [lysosome] → N-acetylglucosamine [cytosol]. MA-R04962, no gene assigned.
- N-acetylglucosamine [cytosol] → N-acetylglucosamine [endoplasmic reticulum]. MA-R04960, no gene assigned.
- N-acetylglucosamine [endoplasmic reticulum] → N-acetylglucosamine [lysosome]. (reversible), no gene assigned.
- N-acetylglucosamine [lysosome] → N-acetylglucosamine [endoplasmic reticulum]. MA-R04961, no gene assigned.
- N-acetylglucosamine [endoplasmic reticulum] → N-acetylglucosamine [cytosol]. (reversible), no gene assigned.
- L-serine [cytosol] → L-serine [lysosome]. MA-R07199, no gene assigned.
- L-serine [lysosome] → L-serine [endoplasmic reticulum]. MA-R07198, no gene assigned.
- L-serine [endoplasmic reticulum] → L-serine [lysosome]. (reversible), no gene assigned.
- L-serine [lysosome] → L-serine [cytosol]. (reversible), no gene assigned.
- L-serine [cytosol] → L-serine [Golgi apparatus]. MA-R07431, no gene assigned.
- L-serine [Golgi apparatus] → L-serine [lysosome]. MA-R07432, no gene assigned.
- L-serine [lysosome] → L-serine [Golgi apparatus]. (reversible), no gene assigned.
- L-serine [Golgi apparatus] → L-serine [cytosol]. (reversible), no gene assigned.
- L-asparagine [cytosol] → L-asparagine [lysosome]. MA-R07283, no gene assigned.
- L-asparagine [lysosome] → L-asparagine [endoplasmic reticulum]. MA-R07284, no gene assigned.
- L-asparagine [endoplasmic reticulum] → L-asparagine [lysosome]. (reversible), no gene assigned.
- L-asparagine [lysosome] → L-asparagine [cytosol]. (reversible), no gene assigned.
- UDP-N-acetyl-D-galactosamine [cytosol] → UDP-N-acetyl-D-galactosamine [lysosome]. MA-R07470, no gene assigned.
- UDP-N-acetyl-D-galactosamine [lysosome] → UDP-N-acetyl-D-galactosamine [cytosol]. (reversible), no gene assigned.
- UDP-N-acetyl-D-galactosamine [cytosol] + UMP [Golgi apparatus] → UDP-N-acetyl-D-galactosamine [Golgi apparatus] + UMP [cytosol]. MA-R07433, encoded by Slc35a2.
- UDP-N-acetyl-D-galactosamine [Golgi apparatus] + UMP [cytosol] → UDP-N-acetyl-D-galactosamine [cytosol] + UMP [Golgi apparatus]. (reversible), encoded by Slc35a2.
- UDP-N-acetyl-D-galactosamine [cytosol] + UMP [endoplasmic reticulum] → UDP-N-acetyl-D-galactosamine [endoplasmic reticulum] + UMP [cytosol]. MA-R08369, encoded by Slc35d1.
- UDP-N-acetyl-D-galactosamine [endoplasmic reticulum] + UMP [cytosol] → UDP-N-acetyl-D-galactosamine [cytosol] + UMP [endoplasmic reticulum]. (reversible), encoded by Slc35d1.
- UDP-glucose [cytosol] + UMP [endoplasmic reticulum] → UDP-glucose [endoplasmic reticulum] + UMP [cytosol]. MA-R04879, no gene assigned.
- UDP-glucose [endoplasmic reticulum] → UDP-glucose [cytosol]. (reversible), no gene assigned.
- UDP-glucose [cytosol] + UMP [Golgi apparatus] → UDP-glucose [Golgi apparatus] + UMP [cytosol]. MA-R08857, encoded by Slc35a3 or Slc35b4 or Slc35d2.
- UDP-glucose [Golgi apparatus] + UMP [cytosol] → UDP-glucose [cytosol] + UMP [Golgi apparatus]. (reversible), encoded by Slc35a3 or Slc35b4 or Slc35d2.
- UDP-glucose [cytosol] → UDP-glucose [endoplasmic reticulum]. MA-R04878, no gene assigned.
- UDP-glucose [endoplasmic reticulum] + UMP [cytosol] → UDP-glucose [cytosol] + UMP [endoplasmic reticulum]. (reversible), no gene assigned.
- UDP-glucuronate [cytosol] + UMP [endoplasmic reticulum] → UDP-glucuronate [endoplasmic reticulum] + UMP [cytosol]. MA-R04880, encoded by Slc35d1.
- UDP-glucuronate [endoplasmic reticulum] → UDP-glucuronate [cytosol]. (reversible), no gene assigned.
- UDP-glucuronate [cytosol] + UMP [Golgi apparatus] → UDP-glucuronate [Golgi apparatus] + UMP [cytosol]. MA-R07204, no gene assigned.
- UDP-glucuronate [Golgi apparatus] + UMP [cytosol] → UDP-glucuronate [cytosol] + UMP [Golgi apparatus]. (reversible), no gene assigned.
- UDP-glucuronate [cytosol] → UDP-glucuronate [endoplasmic reticulum]. MA-R04123, no gene assigned.
- UDP-glucuronate [endoplasmic reticulum] + UMP [cytosol] → UDP-glucuronate [cytosol] + UMP [endoplasmic reticulum]. (reversible), encoded by Slc35d1.
- UDP-glucuronate [cytosol] → UDP-glucuronate [extracellular]. Transport of UDP-Glucuronate (reversible), no gene assigned.
- UDP-glucuronate [extracellular] → UDP-glucuronate [cytosol]. Transport of UDP-Glucuronate, no gene assigned.
- UDP-glucuronate + UDP-N-acetylglucosamine → pmet_MA-R07568 in the cytosol. (arm), encoded by Has1 or Has2 or Has3.
- pmet_MA-R07568 [cytosol] + 0.0034722 prot_Q61647 [cytosol] → 2 H+ [cytosol] + hyaluronan biosynthesis, precursor 1 [extracellular] + 2 UDP [cytosol]. (No1), encoded by Has1.
- hyaluronan biosynthesis, precursor 1 [extracellular] + UDP-glucuronate [cytosol] + UDP-N-acetylglucosamine [cytosol] → pmet_MA-R07569 [extracellular]. (arm), encoded by Has1 or Has2 or Has3.
- 0.0034722 prot_Q61647 [cytosol] + pmet_MA-R07569 [extracellular] → 2 H+ [cytosol] + hyaluronate [extracellular] + 2 UDP [cytosol]. (No1), encoded by Has1.
- hyaluronate [extracellular] → hyaluronate [lysosome]. MA-R07570, no gene assigned.
- 0.0034722 prot_P70312 [cytosol] + pmet_MA-R07569 [extracellular] → 2 H+ [cytosol] + hyaluronate [extracellular] + 2 UDP [cytosol]. (No2), encoded by Has2.
- 0.0034722 prot_O08650 [cytosol] + pmet_MA-R07569 [extracellular] → 2 H+ [cytosol] + hyaluronate [extracellular] + 2 UDP [cytosol]. (No3), encoded by Has3.
- pmet_MA-R07568 [cytosol] + 0.0034722 prot_P70312 [cytosol] → 2 H+ [cytosol] + hyaluronan biosynthesis, precursor 1 [extracellular] + 2 UDP [cytosol]. (No2), encoded by Has2.
- pmet_MA-R07568 [cytosol] + 0.0034722 prot_O08650 [cytosol] → 2 H+ [cytosol] + hyaluronan biosynthesis, precursor 1 [extracellular] + 2 UDP [cytosol]. (No3), encoded by Has3.
- UDP-N-acetylglucosamine [cytosol] + UMP [endoplasmic reticulum] → UDP-N-acetylglucosamine [endoplasmic reticulum] + UMP [cytosol]. MA-R04881, encoded by Slc35d2.
- UMP [cytosol] → UMP [lysosome]. MA-R07715, no gene assigned.
- UMP [lysosome] → UMP [cytosol]. (reversible), no gene assigned.
- UMP [cytosol] → UMP [Golgi apparatus]. MA-R00917, no gene assigned.
- UDP-galactose [cytosol] + UMP [Golgi apparatus] → UDP-galactose [Golgi apparatus] + UMP [cytosol]. MA-R00918, encoded by Slc35a3 or Slc35b4 or Slc35d2.
- UDP-galactose [Golgi apparatus] + UMP [cytosol] → UDP-galactose [cytosol] + UMP [Golgi apparatus]. (reversible), encoded by Slc35a3 or Slc35b4 or Slc35d2.
- UDP-galactose [cytosol] → UDP-galactose [Golgi apparatus]. MA-R08856, no gene assigned.
- UDP-galactose [cytosol] + UMP [endoplasmic reticulum] → UDP-galactose [endoplasmic reticulum] + UMP [cytosol]. MA-R06385, encoded by Slc35a2.
- UDP-xylose [endoplasmic reticulum] + UMP [cytosol] → UDP-xylose [cytosol] + UMP [endoplasmic reticulum]. MA-R04126, no gene assigned.
- UDP-xylose [cytosol] + UMP [Golgi apparatus] → UDP-xylose [Golgi apparatus] + UMP [cytosol]. MA-R04125, encoded by Slc35b4.
- UDP-xylose [Golgi apparatus] + UMP [cytosol] → UDP-xylose [cytosol] + UMP [Golgi apparatus]. (reversible), encoded by Slc35b4.
- UDP-N-acetylglucosamine [cytosol] + UMP [Golgi apparatus] → UDP-N-acetylglucosamine [Golgi apparatus] + UMP [cytosol]. MA-R07434, encoded by Slc35d2.
- UDP-N-acetylglucosamine [Golgi apparatus] + UMP [cytosol] → UDP-N-acetylglucosamine [cytosol] + UMP [Golgi apparatus]. (reversible), encoded by Slc35d2.
- UDP-N-acetylglucosamine [cytosol] → UDP-N-acetylglucosamine [Golgi apparatus]. MA-R07435, no gene assigned.
- UMP [cytosol] → UMP [endoplasmic reticulum]. MA-R08859, no gene assigned.
- UMP [endoplasmic reticulum] → UMP [cytosol]. (reversible), no gene assigned.
- UDP-galactose [cytosol] → UDP-galactose [nucleus]. UDPgalactose Transport (Nuclear), no gene assigned.
- UDP-galactose [cytosol] → UDP-galactose [endoplasmic reticulum]. UDPgalactose Transport, Endoplasmatic Reticulum, no gene assigned.
- dephospho-CoA [cytosol] → dephospho-CoA [lysosome]. MA-R07732, no gene assigned.
- dephospho-CoA [lysosome] → dephospho-CoA [cytosol]. (reversible), no gene assigned.
- 10-formyl-THF [cytosol] → 10-formyl-THF [lysosome]. MA-R07927, no gene assigned.
- 10-formyl-THF [lysosome] → 10-formyl-THF [cytosol]. (reversible), no gene assigned.
- 10-formyl-THF [cytosol] → 10-formyl-THF [mitochondria]. 10-Formyltetrahydrofolate Mitochondrial Transport via Diffusion, no gene assigned.
- 10-formyl-THF [mitochondria] → 10-formyl-THF [cytosol]. 10-Formyltetrahydrofolate Mitochondrial Transport via Diffusion (reversible), no gene assigned.
- dihydrofolate [cytosol] → dihydrofolate [lysosome]. MA-R08131, no gene assigned.
- dihydrofolate [lysosome] → dihydrofolate [cytosol]. (reversible), no gene assigned.
- dihydrofolate [cytosol] → dihydrofolate [mitochondria]. Dihydrofolate Reversible Mitochondrial Transport (EC 2.8.2.2), no gene assigned.
- dihydrofolate [mitochondria] → dihydrofolate [cytosol]. Dihydrofolate Reversible Mitochondrial Transport (reversible) (EC 2.8.2.2), no gene assigned.
- beta-GalNAc-globoside [cytosol] → beta-GalNAc-globoside [lysosome]. MA-R08196, no gene assigned.
- beta-GalNAc-globoside [lysosome] → beta-GalNAc-globoside [cytosol]. (reversible), no gene assigned.
- beta-GalNAc-globoside [cytosol] → beta-GalNAc-globoside [Golgi apparatus]. MA-R08195, no gene assigned.
- beta-GalNAc-globoside [Golgi apparatus] → beta-GalNAc-globoside [cytosol]. (reversible), no gene assigned.
- alpha-GalNAc-globoside [cytosol] → alpha-GalNAc-globoside [lysosome]. MA-R08200, no gene assigned.
- alpha-GalNAc-globoside [lysosome] → alpha-GalNAc-globoside [cytosol]. (reversible), no gene assigned.
- alpha-GalNAc-globoside [cytosol] → alpha-GalNAc-globoside [Golgi apparatus]. MA-R08199, no gene assigned.
- alpha-GalNAc-globoside [Golgi apparatus] → alpha-GalNAc-globoside [cytosol]. (reversible), no gene assigned.
- sulfatide galactocerebroside [cytosol] → sulfatide galactocerebroside [lysosome]. MA-R08208, no gene assigned.
- sulfatide galactocerebroside [lysosome] → sulfatide galactocerebroside [cytosol]. (reversible), no gene assigned.
- sulfatide galactocerebroside [cytosol] → sulfatide galactocerebroside [Golgi apparatus]. MA-R08207, no gene assigned.
- sulfatide galactocerebroside [Golgi apparatus] → sulfatide galactocerebroside [cytosol]. (reversible), no gene assigned.
- digalactosylceramide [cytosol] → digalactosylceramide [lysosome]. MA-R08216, no gene assigned.
- digalactosylceramide [lysosome] → digalactosylceramide [cytosol]. (reversible), no gene assigned.
- digalactosylceramide [cytosol] → digalactosylceramide [Golgi apparatus]. MA-R08215, no gene assigned.
- digalactosylceramide [Golgi apparatus] → digalactosylceramide [cytosol]. (reversible), no gene assigned.
- phosphocholine [cytosol] → phosphocholine [lysosome]. MA-R08244, no gene assigned.
- phosphocholine [lysosome] → phosphocholine [cytosol]. (reversible), no gene assigned.
- phosphocholine [cytosol] → phosphocholine [Golgi apparatus]. MA-R08243, no gene assigned.
- phosphocholine [Golgi apparatus] → phosphocholine [cytosol]. (reversible), no gene assigned.
- phosphocholine [cytosol] → phosphocholine [nucleus]. Choline Phosphate Intracellular Transport, no gene assigned.
- phosphocholine [nucleus] → phosphocholine [cytosol]. Choline Phosphate Intracellular Transport (reversible), no gene assigned.
- phosphocholine [cytosol] → phosphocholine [extracellular]. Transport of Choline Phosphate (reversible), no gene assigned.
- phosphocholine [extracellular] → phosphocholine [cytosol]. Transport of Choline Phosphate, no gene assigned.
- dCMP [cytosol] → dCMP [lysosome]. MA-R08490, no gene assigned.
- dCMP [lysosome] → dCMP [cytosol]. (reversible), no gene assigned.
- dCMP [cytosol] → dCMP [extracellular]. Transport of dCMP (reversible), no gene assigned.
- dCMP [extracellular] → dCMP [cytosol]. Transport of dCMP, no gene assigned.
- dCMP [cytosol] → dCMP [mitochondria]. DCMPtm (reversible), no gene assigned.
- dCMP [mitochondria] → dCMP [cytosol]. DCMPtm, no gene assigned.
- dAMP [cytosol] → dAMP [lysosome]. MA-R08491, no gene assigned.
- dAMP [lysosome] → dAMP [cytosol]. (reversible), no gene assigned.
- maltotriose [cytosol] → maltotriose [lysosome]. MA-R08590, no gene assigned.
- maltotriose [lysosome] → maltotriose [cytosol]. (reversible), no gene assigned.
- glucuronate [cytosol] + H+ [cytosol] → glucuronate [lysosome] + H+ [lysosome]. MA-R08887, encoded by Slc17a5.
- glucuronate [lysosome] + H+ [lysosome] → glucuronate [cytosol] + H+ [cytosol]. (reversible), encoded by Slc17a5.
- glucuronate [cytosol] → glucuronate [endoplasmic reticulum]. MA-R08886, no gene assigned.
- glucuronate [cytosol] → glucuronate [extracellular]. Transport of D-Glucuronate (reversible), no gene assigned.
- glucuronate [extracellular] → glucuronate [cytosol]. Transport of D-Glucuronate, no gene assigned.
- H+ [cytosol] + L-iduronic acid [cytosol] → H+ [lysosome] + L-iduronic acid [lysosome]. MA-R08908, encoded by Slc17a5.
- H+ [lysosome] + L-iduronic acid [lysosome] → H+ [cytosol] + L-iduronic acid [cytosol]. (reversible), encoded by Slc17a5.
- CDP-ethanolamine [cytosol] → CDP-ethanolamine [Golgi apparatus]. MA-R00652, no gene assigned.
- CDP-ethanolamine [Golgi apparatus] → CDP-ethanolamine [cytosol]. (reversible), no gene assigned.
- ceramide pool [cytosol] → ceramide pool [Golgi apparatus]. MA-R00731, encoded by Cert1.
- cAMP [cytosol] → cAMP [Golgi apparatus]. MA-R08086, no gene assigned.
- cAMP [Golgi apparatus] → cAMP [cytosol]. (reversible), no gene assigned.
- F1alpha [Golgi apparatus] → F1alpha [lysosome]. MA-R08259, no gene assigned.
- F1alpha [lysosome] → F1alpha [Golgi apparatus]. (reversible), no gene assigned.
- F1alpha [Golgi apparatus] → F1alpha [extracellular]. Transport of F1Alpha, Golgi Apparatus (reversible), no gene assigned.
- F1alpha [extracellular] → F1alpha [lysosome]. Transport of F1Alpha, Lysosomal (EC 6.2.1.2), no gene assigned.
- F1alpha [lysosome] → F1alpha [extracellular]. Transport of F1Alpha, Lysosomal (reversible) (EC 6.2.1.2), no gene assigned.
- F1alpha [extracellular] → F1alpha [Golgi apparatus]. Transport of F1Alpha, Golgi Apparatus, no gene assigned.
- 5(S)-HETE [cytosol] → 5(S)-HETE [endoplasmic reticulum]. MA-R00966, no gene assigned.
- 20-CoA-20-oxo-LTB4 [cytosol] → 20-CoA-20-oxo-LTB4 [endoplasmic reticulum]. MA-R01252, no gene assigned.
- 20-CoA-20-oxo-LTB4 [endoplasmic reticulum] → 20-CoA-20-oxo-LTB4 [cytosol]. (reversible), no gene assigned.
- 7alpha-hydroxycholest-4-en-3-one [cytosol] → 7alpha-hydroxycholest-4-en-3-one [endoplasmic reticulum]. MA-R01672, no gene assigned.
- 7alpha-hydroxycholest-4-en-3-one [endoplasmic reticulum] + ATP [endoplasmic reticulum] + H2O [endoplasmic reticulum] → 7alpha-hydroxycholest-4-en-3-one [cytosol] + ADP [endoplasmic reticulum] + H+ [endoplasmic reticulum] + Pi [endoplasmic reticulum]. Active Transport, no gene assigned.
- 7alpha-hydroxycholest-4-en-3-one [cytosol] + Na+ [cytosol] → Na+ [extracellular] + 7alpha-hydroxycholest-4-en-3-one [extracellular]. Transport of 7Alpha-Hydroxycholest-4-En-3-One, Sodium Symport, encoded by Slc10a1.
- Na+ [extracellular] + 7alpha-hydroxycholest-4-en-3-one [extracellular] → 7alpha-hydroxycholest-4-en-3-one [cytosol] + Na+ [cytosol]. Transport of 7Alpha-Hydroxycholest-4-En-3-One, Sodium Symport (reversible), encoded by Slc10a1.
- 7alpha-hydroxycholest-4-en-3-one + ATP + H2O → pmet_MA-R11383 in the cytosol. Transport of 7Alpha-Hydroxycholest-4-En-3-One, Active Transport (arm), encoded by Abcb11 or Abcc3.
- 5.2214e-06 prot_Q9QY30 [cytosol] + pmet_MA-R11383 [cytosol] → ADP [cytosol] + H+ [cytosol] + Pi [cytosol] + 7alpha-hydroxycholest-4-en-3-one [extracellular]. Transport of 7Alpha-Hydroxycholest-4-En-3-One, Active Transport (No1), encoded by Abcb11.
- 5.2214e-06 prot_B2RX12 [cytosol] + pmet_MA-R11383 [cytosol] → ADP [cytosol] + H+ [cytosol] + Pi [cytosol] + 7alpha-hydroxycholest-4-en-3-one [extracellular]. Transport of 7Alpha-Hydroxycholest-4-En-3-One, Active Transport (No2), encoded by Abcc3.
- 7alpha-hydroxycholest-4-en-3-one [endoplasmic reticulum] → 7alpha-hydroxycholest-4-en-3-one [cytosol]. (reversible), no gene assigned.
- leukotriene B5 [cytosol] → leukotriene B5 [endoplasmic reticulum]. MA-R02554, no gene assigned.
- leukotriene B5 [endoplasmic reticulum] → leukotriene B5 [cytosol]. (reversible), no gene assigned.
- ATP [cytosol] + H2O [cytosol] + leukotriene B5 [cytosol] → ADP [cytosol] + H+ [cytosol] + Pi [cytosol] + leukotriene B5 [extracellular]. Transport of Leukotriene B5, Active Transport, no gene assigned.
- 6-phospho-D-gluconate [cytosol] → 6-phospho-D-gluconate [endoplasmic reticulum]. MA-R03953, no gene assigned.
- 6-phospho-D-gluconate [endoplasmic reticulum] → 6-phospho-D-gluconate [cytosol]. (reversible), no gene assigned.
- ribose-5-phosphate [cytosol] → ribose-5-phosphate [endoplasmic reticulum]. MA-R04876, no gene assigned.
- ribose-5-phosphate [endoplasmic reticulum] → ribose-5-phosphate [cytosol]. (reversible), no gene assigned.
- ribulose-5-phosphate [cytosol] → ribulose-5-phosphate [endoplasmic reticulum]. MA-R04877, no gene assigned.
- ribulose-5-phosphate [endoplasmic reticulum] → ribulose-5-phosphate [cytosol]. (reversible), no gene assigned.
- apoB100 [cytosol] → apoB100 [endoplasmic reticulum]. MA-R05203, no gene assigned.
- apoC1 [cytosol] → apoC1 [endoplasmic reticulum]. MA-R05207, no gene assigned.
- apoC2 [cytosol] → apoC2 [endoplasmic reticulum]. MA-R05209, no gene assigned.
- apoC3 [cytosol] → apoC3 [endoplasmic reticulum]. MA-R05210, no gene assigned.
- apoE [cytosol] → apoE [endoplasmic reticulum]. MA-R05211, no gene assigned.
- CDP-choline [cytosol] → CDP-choline [endoplasmic reticulum]. MA-R05354, no gene assigned.
- CDP-choline [endoplasmic reticulum] → CDP-choline [cytosol]. (reversible), no gene assigned.
- glucose-6-phosphate [cytosol] + Pi [endoplasmic reticulum] → glucose-6-phosphate [endoplasmic reticulum] + Pi [cytosol]. MA-R06386, encoded by Slc37a4.
- glucose-6-phosphate [endoplasmic reticulum] + 8.3417e-08 prot_P06745 [cytosol] → glucose-6-phosphate [cytosol]. (reversible) (No1), encoded by Gpi1.
- glucose-6-phosphate [cytosol] + 8.3417e-08 prot_P06745 [cytosol] → glucose-6-phosphate [endoplasmic reticulum]. (No1), encoded by Gpi1.
- 13-carboxy-gamma-tocopherol [cytosol] → 13-carboxy-gamma-tocopherol [endoplasmic reticulum]. MA-R06468, no gene assigned.
- 13-carboxy-gamma-tocopherol [endoplasmic reticulum] → 13-carboxy-gamma-tocopherol [cytosol]. (reversible), no gene assigned.
- dolichol [cytosol] → dolichol [endoplasmic reticulum]. MA-R07262, no gene assigned.
- dolichol [endoplasmic reticulum] → dolichol [cytosol]. (reversible), no gene assigned.
- 11-deoxycortisol [cytosol] → 11-deoxycortisol [endoplasmic reticulum]. MA-R07929, no gene assigned.
- 11-deoxycortisol [endoplasmic reticulum] → 11-deoxycortisol [cytosol]. (reversible), no gene assigned.
- 11-deoxycortisol [cytosol] + ATP [cytosol] + H2O [cytosol] + 5.2214e-06 prot_P21447 [cytosol] → ADP [cytosol] + H+ [cytosol] + Pi [cytosol] + 11-deoxycortisol [extracellular]. Transport of 11-Deoxycortisol, Extracellular (No1), encoded by Abcb1a.
- 11-deoxycorticosterone [cytosol] → 11-deoxycorticosterone [endoplasmic reticulum]. MA-R07933, no gene assigned.
- 11-deoxycorticosterone [endoplasmic reticulum] → 11-deoxycorticosterone [cytosol]. (reversible), no gene assigned.
- 11-deoxycorticosterone [cytosol] + ATP [cytosol] + H2O [cytosol] + 5.2214e-06 prot_P21447 [cytosol] → ADP [cytosol] + H+ [cytosol] + Pi [cytosol] + 11-deoxycorticosterone [extracellular]. Transport of 11-Deoxycorticosterone, Extracellular (No1), encoded by Abcb1a.
- pregnenolone sulfate [cytosol] → pregnenolone sulfate [endoplasmic reticulum]. MA-R07947, no gene assigned.
- pregnenolone sulfate [endoplasmic reticulum] → pregnenolone sulfate [cytosol]. (reversible), no gene assigned.
- ATP [cytosol] + H2O [cytosol] + pregnenolone sulfate [cytosol] + 5.2214e-06 prot_P21447 [cytosol] → ADP [cytosol] + H+ [cytosol] + Pi [cytosol] + pregnenolone sulfate [extracellular]. Transport of Pregnenolone Sulfate, Extracellular (No1), encoded by Abcb1a.
- dehydroepiandrosterone [cytosol] → dehydroepiandrosterone [endoplasmic reticulum]. MA-R07953, no gene assigned.
- dehydroepiandrosterone [endoplasmic reticulum] → dehydroepiandrosterone [cytosol]. (reversible), no gene assigned.
- ATP [cytosol] + dehydroepiandrosterone [cytosol] + H2O [cytosol] → ADP [cytosol] + H+ [cytosol] + Pi [cytosol] + dehydroepiandrosterone [extracellular]. Transport of 3Beta-Hydroxyandrost-5-En-17-One, no gene assigned.
- estrone-glucuronide [cytosol] → estrone-glucuronide [endoplasmic reticulum]. MA-R07963, no gene assigned.
- estrone-glucuronide [endoplasmic reticulum] → estrone-glucuronide [cytosol]. (reversible), no gene assigned.
- ATP [cytosol] + estrone-glucuronide [cytosol] + H2O [cytosol] + 5.2214e-06 prot_B2RX12 [cytosol] → ADP [cytosol] + estrone-glucuronide [extracellular] + H+ [cytosol] + Pi [cytosol]. (No1), encoded by Abcc3.
- androsterone-glucuronide [cytosol] → androsterone-glucuronide [endoplasmic reticulum]. MA-R07966, no gene assigned.
- androsterone-glucuronide [endoplasmic reticulum] → androsterone-glucuronide [cytosol]. (reversible), no gene assigned.
- androsterone-glucuronide [cytosol] + ATP [cytosol] + H2O [cytosol] + 5.2214e-06 prot_O35379 [cytosol] → ADP [cytosol] + androsterone-glucuronide [extracellular] + H+ [cytosol] + Pi [cytosol]. (No1), encoded by Abcc1.
- etiocholan-3alpha-ol-17-one 3-glucuronide [cytosol] → etiocholan-3alpha-ol-17-one 3-glucuronide [endoplasmic reticulum]. MA-R07981, no gene assigned.
- etiocholan-3alpha-ol-17-one 3-glucuronide [endoplasmic reticulum] → etiocholan-3alpha-ol-17-one 3-glucuronide [cytosol]. (reversible), no gene assigned.
- ATP [cytosol] + etiocholan-3alpha-ol-17-one 3-glucuronide [cytosol] + H2O [cytosol] + 5.2214e-06 prot_O35379 [cytosol] → ADP [cytosol] + etiocholan-3alpha-ol-17-one 3-glucuronide [extracellular] + H+ [cytosol] + Pi [cytosol]. (No1), encoded by Abcc1.
- 16-glucuronide-estriol [cytosol] → 16-glucuronide-estriol [endoplasmic reticulum]. MA-R07985, no gene assigned.
- 16-glucuronide-estriol [endoplasmic reticulum] → 16-glucuronide-estriol [cytosol]. (reversible), no gene assigned.